Alanine, aspartate and glutamate metabolism in Streptococcus dysgalactiae subsp. equisimilis RE378
Subsystem of Path2Models BMID000000142368, a genome-scale metabolic model of Streptococcus dysgalactiae subsp. equisimilis RE378. It holds 22 reactions and 15 genes.
The model assigns no subsystems; reactions are grouped by the KEGG pathway of their KEGG reaction, so a group may be only a fragment of its pathway. Arrows are two-way because the pipeline did not curate directions.

1. 5-phosphoribosylamine:diphosphate phospho-alpha-D-ribosyltransferase (glutamate-amidating), EC 2.4.2.14
   H2O + L-glutamine zwitterion + 5-phosphoribosyl diphosphate ⇌ diphosphate(3-) + 5-phosphonato-D-ribosylaminium(1-) + L-glutamate  (intracellular)
   Genes: GGS_0042

2. hydrogen-carbonate:L-glutamine amido-ligase (ADP-forming, carbamate-phosphorylating), EC 6.3.5.5
   H2O + 2 ATP + L-glutamine zwitterion + bicarbonate ⇌ 2 H(+) + carbamoyl phosphate(2-) + 2 ADP + L-glutamate + phosphate  (intracellular)
   Genes: GGS_0766 or GGS_0767

3. carbamoyl-phosphate:L-aspartate carbamoyltransferase, EC 2.1.3.2
   H(+) + N-carbamoyl-L-aspartate(2-) + phosphate ⇌ carbamoyl phosphate(2-) + L-aspartate(1-)  (intracellular)
   Genes: GGS_0765

4. IMP:L-aspartate ligase (GDP-forming), EC 6.3.4.4
   H(+) + IMP(2-) + L-aspartate(1-) + GTP ⇌ 2 H(+) + GDP(2-) + N(6)-(1,2-dicarboxylatoethyl)-AMP(4-) + phosphate  (intracellular)
   Genes: GGS_0167

5. N6-(1,2-dicarboxyethyl)AMP AMP-lyase (fumarate-forming), EC 4.3.2.2
   AMP + fumarate(2-) ⇌ N(6)-(1,2-dicarboxylatoethyl)-AMP(4-)  (intracellular)
   Genes: GGS_0052

6. L-aspartate:ammonia ligase (AMP-forming), EC 6.3.1.1, 6.3.5.4
   H(+) + diphosphate(3-) + AMP + L-asparagine zwitterion ⇌ NH4(+) + ATP + L-aspartate(1-)  (intracellular)
   Genes: GGS_1402 or GGS_1666

7. L-Asparagine amidohydrolase, EC 3.5.1.1, 3.5.1.38, 3.5.5.4
   NH4(+) + L-aspartate(1-) ⇌ L-asparagine zwitterion + H2O  (intracellular)
   Genes: GGS_1666 or GGS_1402

8. L-aspartate:L-glutamine amido-ligase (AMP-forming), EC 6.3.5.4
   H2O + ATP + L-glutamine zwitterion + L-aspartate(1-) ⇌ H(+) + diphosphate(3-) + AMP + L-asparagine zwitterion + L-glutamate  (intracellular)
   Genes: GGS_1402 or GGS_1666

9. L-Alanine:2-oxoglutarate aminotransferase, EC 2.6.1.2
   pyruvate + L-glutamate ⇌ 2-oxoglutarate + L-alanine zwitterion  (intracellular)
   Genes: GGS_1663

10. L-Glutamate:NADP+ oxidoreductase (deaminating), EC 1.4.1.13, 1.4.1.2, 1.4.1.3, 1.4.1.4
   H2O + NADP(+) + L-glutamate ⇌ H(+) + NH4(+) + 2-oxoglutarate + NADPH  (intracellular)
   Genes: GGS_0795

11. L-glutamate:NAD+ oxidoreductase (deaminating), EC 1.4.1.2, 1.4.1.3, 1.4.1.4
   H2O + NAD(+) + L-glutamate ⇌ H(+) + NADH(2-) + NH4(+) + 2-oxoglutarate  (intracellular)
   Genes: GGS_0795

12. L-glutamate:NAD+ oxidoreductase (transaminating), EC 1.4.1.14
   H(+) + NADH(2-) + 2-oxoglutarate + L-glutamine zwitterion ⇌ NAD(+) + 2 L-glutamate  (intracellular)
   Genes: GGS_0795

13. L-Glutamate:ammonia ligase (ADP-forming), EC 6.3.1.2
   H(+) + L-glutamine zwitterion + ADP + phosphate ⇌ NH4(+) + ATP + L-glutamate  (intracellular)
   Genes: GGS_1756

14. L-glutamine:D-fructose-6-phosphate isomerase (deaminating), EC 2.6.1.16
   L-glutamine zwitterion + beta-D-fructofuranose 6-phosphate(2-) ⇌ 2-ammonio-2-deoxy-D-glucopyranose 6-phosphate(1-) + L-glutamate  (intracellular)
   Genes: GGS_1046 or GGS_1315

15. L-Glutamine amidohydrolase, EC 1.4.1.13, 1.4.7.1, 3.5.1.2, 3.5.1.38, 4.3.3.6, 6.3.5.4, 6.3.5.5
   H2O + L-glutamine zwitterion ⇌ NH4(+) + L-glutamate  (intracellular)
   Genes: GGS_1756

16. L-Glutamate:NADP+ oxidoreductase (transaminating), EC 1.4.1.13
   H(+) + 2-oxoglutarate + L-glutamine zwitterion + NADPH ⇌ NADP(+) + 2 L-glutamate  (intracellular)
   Genes: GGS_0795

17. Succinate-semialdehyde:NADP+ oxidoreductase, EC 1.2.1.16, 1.2.1.79
   2 H(+) + succinate(2-) + NADPH ⇌ 4-oxobutanoate + H2O + NADP(+)  (intracellular)
   Genes: GGS_1092

18. Succinate-semialdehyde:NAD+ oxidoreductase, EC 1.2.1.16, 1.2.1.24
   2 H(+) + NADH(2-) + succinate(2-) ⇌ 4-oxobutanoate + H2O + NAD(+)  (intracellular)
   Genes: GGS_1092

19. L-Alanine:NAD+ oxidoreductase (deaminating), EC 1.4.1.1
   H2O + L-alanine zwitterion + NAD(+) ⇌ H(+) + NADH(2-) + NH4(+) + pyruvate  (intracellular)
   Genes: GGS_1663

20. Carbon-dioxide:ammonia ligase (ADP-forming,carbamate-phosphorylating), EC 6.3.4.16
   3 H(+) + carbamoyl phosphate(2-) + 2 ADP + phosphate ⇌ CO(2) + NH4(+) + H2O + 2 ATP  (intracellular)
   Genes: GGS_1403

21. L-Alanine:glyoxylate aminotransferase, EC 2.6.1.44
   pyruvate + glycine ⇌ L-alanine zwitterion + glyoxylate  (intracellular)
   Genes: GGS_1663

22. L-alanine:oxaloacetate aminotransferase, EC 2.6.1.12
   pyruvate + L-aspartate(1-) ⇌ L-alanine zwitterion + oxaloacetate  (intracellular)
   Genes: GGS_1663

Genes: GGS_0042, GGS_0052, GGS_0167, GGS_0766, GGS_0767, GGS_0765, GGS_1402, GGS_1666, GGS_1663, GGS_1092, GGS_0795, GGS_1756, GGS_1046, GGS_1315, GGS_1403